One subsystem of filtered-Reactions.tbl (DriesClose/Validation-PaRMMoSaHN), a genome-scale metabolic model of an organism or community that the file does not name: 9 reactions and 5 genes.

reaction | equation | compartment | EC | gene rule | PMID
D-glucose-6-phosphate aldose-ketose-isomerase | D-glucose-6-phosphate ⇌ D-fructose-6-phosphate | cytosol | 5.3.1.9 | EGBHEG_08375 or EGBHEG_23370 | -
L-glutamine:D-fructose-6-phosphate isomerase (deaminating) | L-Glutamine + D-fructose-6-phosphate ⇌ L-Glutamate + D-Glucosamine phosphate | cytosol | 2.6.1.16, 5.3.1.19 | EGBHEG_23840 | -
L-glutamine:D-fructose-6-phosphate isomerase (deaminating) | L-Glutamine + 6-O-phosphonato-beta-D-fructofuranose ⇌ L-Glutamate + D-Glucosamine phosphate | cytosol | 2.6.1.16, 5.3.1.19 | EGBHEG_23840 | -
D-Glucosamine 1-phosphate 1,6-phosphomutase | D-Glucosamine1-phosphate ⇌ D-Glucosamine phosphate | cytosol | 5.4.2.10 | EGBHEG_23970 | -
beta-D-Glucose 6-phosphate ketol-isomerase | beta-D-Glucose 6-phosphate ⇌ D-fructose-6-phosphate | cytosol | 5.3.1.9 | EGBHEG_08375 or EGBHEG_23370 | -
alpha-D-Glucose 6-phosphate ketol-isomerase | D-glucose-6-phosphate ⇌ beta-D-Glucose 6-phosphate | cytosol | 5.3.1.9 | EGBHEG_08375 or EGBHEG_23370 | -
Acetyl-CoA:D-glucosamine-1-phosphate N-acetyltransferase | Acetyl-CoA + D-Glucosamine1-phosphate → H+ + CoA + N-Acetyl-D-glucosamine1-phosphate | cytosol | 2.3.1.157 | EGBHEG_22745 | -
UTP:N-acetyl-alpha-D-glucosamine-1-phosphate uridylyltransferase | UTP + N-Acetyl-D-glucosamine1-phosphate ⇌ PPi + UDP-N-acetylglucosamine | cytosol | 2.7.7.23 | EGBHEG_22745 | -
alpha-D-Glucose 6-phosphate ketol-isomerase | 6-O-phosphonato-alpha-D-glucopyranose ⇌ 6-O-phosphonato-beta-D-fructofuranose | cytosol | 5.3.1.9 | EGBHEG_08375 or EGBHEG_23370 | -

Genes: EGBHEG_22745, EGBHEG_23840, EGBHEG_08375, EGBHEG_23370, EGBHEG_23970

Subsystem: UDP-N-acetyl-D-glucosamine biosynthesis I